One subsystem of Generic genome-scale metabolic model of Homo sapiens (jyryu3161/troppo), a genome-scale metabolic model of Homo sapiens: 15 reactions and 16 genes.

reaction | equation | compartment | EC | gene rule | PMID
HMR_4657 | 2-amino-3-oxoadipate + H+ → 5-aminolevulinate + CO2 | mitochondria | 2.3.1.37 | ALAS1 or ALAS2 or CPNE7 | 7592562
HMR_4744 | 2 5-aminolevulinate → H+ + 2 H2O + porphobilinogen | cytosol | 4.2.1.24 | ALAD | 15144063, 2394940
HMR_4746 | H2O + 4 porphobilinogen → 4 H+ + hydroxymethylbilane + 4 NH3 | cytosol | 2.5.1.61 | HMBS | 1418238
HMR_4748 | hydroxymethylbilane → H2O + uroporphyrinogen III | cytosol | 4.2.1.75 | UROS | 3138984, 6466301, 7092213
HMR_4750 | 4 H+ + uroporphyrinogen III → 4 CO2 + coproporphyrinogen III | cytosol | 4.1.1.37 | UROD | -
HMR_4752 | coproporphyrinogen III + 2 H+ + O2 → 2 CO2 + 2 H2O + protoporphyrinogen IX | cytosol | 1.3.3.3 | CPOX | 11248690, 16176984, 16239244
HMR_4770 | coproporphyrin III + 6 H+ ⇌ coproporphyrinogen III | cytosol | - | - | 11281297
HMR_4769 | 6 H+ + uroporphyrin I ⇌ uroporphyrinogen III | cytosol | - | - | 11281297
HMR 4771 | H2O + uroporphyrinogen I ⇌ hydroxymethylbilane | cytosol | - | - | -
HMR_4764 | biliverdin + H+ + NADH → bilirubin + NAD+ | cytosol | 1.3.1.24 | BLVRB or BLVRA | -
Uroporphyrinogen Decarboxylase | 4 H+ + uroporphyrinogen I → 4 CO2 + coproporphyrinogen I | cytosol | 4.1.1.37 | UROD | 17360334
HMR_4773 | coproporphyrin I + 6 H+ ⇌ coproporphyrinogen I | cytosol | - | - | 11281297
HMR_8634 | biliverdin + H+ + NADPH → bilirubin + NADP+ | cytosol | 1.5.1.30, 1.3.1.24 | BLVRB or BLVRA | -
HMR_3991 | 4 Fe2+ + 4 H+ + O2 → 4 Fe3+ + 2 H2O | extracellular | 1.16.3.1 | CP or HPS3 or FXN or FTH1 or FTMT | 16405854, 2154449, 9162052, 9722559
HMR_6395 | ascorbate + 2 Fe3+ → dehydroascorbic acid + 2 Fe2+ + 2 H+ | extracellular | 1.-.-.- | CYBRD1 | -

Subsystem: Porphyrin metabolism